NAD phosphorylation and dephosphorylation in an organism or community that the file does not name
Subsystem of GCA_000024265.1 (dienerlab/2026_strain_course), a genome-scale metabolic model of an organism or community that the file does not name. It holds 7 reactions and 2 genes.

reaction | equation | compartment | EC | gene rule | PMID
rxn00088_c0: NADP+ 2'-phosphohydrolase | H2O + NADP => Phosphate + NAD | cytosol | 3.1.3.2, 3.1.3.1 | CP001726_1_1088 | -
rxn00391_c0: Riboflavin-5-phosphate phosphohydrolase (acid optimum) | H2O + FMN => Phosphate + Riboflavin | cytosol | 3.1.3.2, 3.1.3.1 | CP001726_1_1088 | -
rxn00743_c0: Glycerone phosphate phosphohydrolase (alkaline optimum) | H2O + Glycerone-phosphate => Phosphate + Glycerone | cytosol | 3.1.3.2, 3.1.3.1 | CP001726_1_1088 | -
rxn01539_c0: thiamin monophosphate phosphohydrolase | H2O + Thiamine phosphate => Phosphate + Thiamin | cytosol | 3.1.3.2, 3.1.3.1 | CP001726_1_1088 or CP001726_1_3050 | -
rxn02166_c0: 4-Nitrophenyl phosphate phosphohydrolase | H2O + 4-Nitrophenyl phosphate => Phosphate + PNP | cytosol | 3.1.3.2, 3.1.3.1 | CP001726_1_1088 | -
rxn03167_c0: 2-Amino-4-hydroxy-6-(erythro-1,2,3-trihydroxypropyl) dihydropteridine triphosphate phosphohydrolase (alkaline optimum) | 3 H2O + 7,8-Dihydroneopterin 3'-triphosphate => 3 Phosphate + 2 H+ + Dihydroneopterin | cytosol | 3.1.3.2, 3.1.3.1 | CP001726_1_1088 | -
rxn25123_c0: alkaline phosphatase | H2O + ethylphosphate => Phosphate + Ethanol | cytosol | 3.1.3.2, 3.1.3.1 | CP001726_1_1088 | -

Genes: CP001726_1_1088, CP001726_1_3050